Plant polysaccharide degradation in Bacillus cereus BAG1O 1
Subsystem of AGORA2 Bacillus cereus BAG1O 1, a genome-scale metabolic model of Bacillus cereus BAG1O 1, version 2.01. It holds 5 reactions and 4 genes.

- Apigenin 7-O-beta-D-glucoside + UDP-apiose <=> Apigenin 7-O-[beta-D-apiosyl-(1->2)-beta-D-glucoside] + proton + UDP in the cytosol. UDP-apiose:apigenin 7-O-beta-D-glucoside 2-O-beta-D-apiofuranosyltransferase, encoded by IC7_RS07280.
- 2 Water + Kestose (2 fru, 1 glc inulin-type fructo-oligosaccharide) => 2 D-Fructose + D-glucose in the extracellular space. Beta-2-1 fructan degradation, extracellular (EC 3.2.1.65), no gene assigned.
- 4 Water + Kestopentaose (4 fru, 1 glc inulin-type fructo-oligosaccharide) => 4 D-Fructose + D-glucose in the extracellular space. Beta-2-1 fructan degradation, extracellular (EC 3.2.1.65), no gene assigned.
- 3 Water + Kestotetraose (3 fru, 1 glc inulin-type fructo-oligosaccharide) => 3 D-Fructose + D-glucose in the extracellular space. Beta-2-1 fructan degradation, extracellular (EC 3.2.1.65), no gene assigned.
- Water + Sucrose => D-Fructose + D-glucose in the cytosol. sucrose hydrolyzing enzyme (EC 3.2.1.26), encoded by WP_000415217.1 or WP_001044717.1 or IC7_RS05285.